Valine, leucine and isoleucine degradation in Neisseria gonorrhoeae (strain NCCP11945)
Subsystem of Path2Models BMID000000141723, a genome-scale metabolic model of Neisseria gonorrhoeae (strain NCCP11945). It holds 11 reactions and 12 genes.
The model assigns no subsystems; reactions are grouped by the KEGG pathway of their KEGG reaction, so a group may be only a fragment of its pathway. Arrows are two-way because the pipeline did not curate directions.

- H2O + L-isoleucine zwitterion + dioxygen <-> NH4(+) + hydrogen peroxide + (S)-3-methyl-2-oxovalerate in the intracellular. L-Isoleucine:oxygen oxidoreductase (deaminating) (EC 1.4.3.2), encoded by NGK_2052. KEGG R02197.
- 2-oxoglutarate + L-isoleucine zwitterion <-> (S)-3-methyl-2-oxovalerate + L-glutamate in the intracellular. L-Isoleucine:2-oxoglutarate aminotransferase (EC 2.6.1.42, 2.6.1.67), encoded by NGK_2052 or MetaCyc_GJ73_2094_MONOMER. KEGG R02199.
- 2 H(+) + (S)-3-methyl-2-oxovalerate + Thiamine diphosphate <-> CO(2) + 2-Methyl-1-hydroxybutyl-TPP in the intracellular. R07603 (EC 1.2.4.4), encoded by NGK_0874 or NGK_0885 or NGK_1362. KEGG R07603.
- H(+) + [Dihydrolipoyllysine-residue (2-methylpropanoyl)transferase] S-(2-methylbutanoyl)dihydrolipoyllysine + Thiamine diphosphate <-> 2-Methyl-1-hydroxybutyl-TPP + Enzyme N6-(lipoyl)lysine in the intracellular. R07604 (EC 1.2.4.4), encoded by NGK_0874 or NGK_0885 or NGK_1362. KEGG R07604.
- H(+) + NADH(2-) + Enzyme N6-(lipoyl)lysine <-> dihydrolipoylprotein + NAD(+) in the intracellular. enzyme N6-(dihydrolipoyl)lysine:NAD+ oxidoreductase (EC 1.8.1.4), encoded by NGK_0874 or NGK_0885 or NGK_1362 or NGK_0882 or NGK_0883 or NGK_1359 or NGK_1360. KEGG R07618.
- dihydrolipoylprotein + 2-methylbutanoyl-CoA <-> CoA + [Dihydrolipoyllysine-residue (2-methylpropanoyl)transferase] S-(2-methylbutanoyl)dihydrolipoyllysine in the intracellular. (S)-2-methylbutanoyl-CoA:enzyme N6-(dihydrolipoyl)lysine S-(2-methylbutanoyl)transferase (EC 2.3.1.168), encoded by NGK_0874 or NGK_0885 or NGK_1362. KEGG R03174.
- 3-hydroxy-2-isobutyrate + NAD(+) <-> H(+) + NADH(2-) + (S)-methylmalonate semialdehyde in the intracellular. 3-Hydroxy-2-methylpropanoate:NAD+ oxidoreductase (EC 1.1.1.31, 1.1.1.35), encoded by NGK_0264. KEGG R05066.
- H(+) + NADH(2-) + NH4(+) + 4-methyl-2-oxopentanoate <-> L-leucine zwitterion + H2O + NAD(+) in the intracellular. L-leucine:NAD+ oxidoreductase (deaminating) (EC 1.4.1.9), encoded by NGK_2052. KEGG R01088.
- 4-methyl-2-oxopentanoate + L-glutamate <-> L-leucine zwitterion + 2-oxoglutarate in the intracellular. L-Leucine:2-oxoglutarate aminotransferase (EC 2.6.1.42, 2.6.1.6, 2.6.1.67), encoded by NGK_2052 or MetaCyc_GJ73_2094_MONOMER. KEGG R01090.
- 3-methyl-2-oxobutanoate + L-glutamate <-> L-valine zwitterion + 2-oxoglutarate in the intracellular. L-Valine:2-oxoglutarate aminotransferase (EC 2.6.1.42, 2.6.1.6), encoded by NGK_2052 or NGK_0120 or NGK_0738 or MetaCyc_GJ73_2094_MONOMER. KEGG R01214.
- H(+) + NADH(2-) + NH4(+) + 3-methyl-2-oxobutanoate <-> L-valine zwitterion + H2O + NAD(+) in the intracellular. L-Valine:NAD+ oxidoreductase(deaminating) (EC 1.4.1.23, 1.4.1.9), encoded by NGK_0120 or NGK_0738 or NGK_2052. KEGG R01434.